Butanoate metabolism in Pleurocapsa sp. PCC 7327
Subsystem of Path2Models BMID000000142719, a genome-scale metabolic model of Pleurocapsa sp. PCC 7327. It holds 18 reactions and 21 genes.
The model assigns no subsystems; reactions are grouped by the KEGG pathway of their KEGG reaction, so a group may be only a fragment of its pathway. Arrows are two-way because the pipeline did not curate directions.

1. Butanoyl-CoA:oxygen 2-oxidoreductase (MNXR54960_i), EC 1.3.3.6, 1.3.8.1, 1.3.8.7, 1.3.99.-, 1.3.99.2, 1.3.99.3
   H(+) + crotonoyl-CoA(4-) + FADH2 <-> H(+) + butanoyl-CoA + FAD  (intracellular)
   Genes: Ple7327_3125
   KEGG R01175

2. butanal:NAD+ oxidoreductase (CoA-acylating) (MNXR5687_i), EC 1.2.1.10, 1.2.1.57
   H(+) + NADH(2-) + butanoyl-CoA <-> butanal + CoA + NAD(+)  (intracellular)
   Genes: Ple7327_1659
   KEGG R01172

3. (S)-3-Hydroxybutanoyl-CoA:NAD+ oxidoreductase (MNXR2899_i), EC 1.1.1.157, 1.1.1.211, 1.1.1.35
   H(+) + NADH(2-) + acetoacetyl-CoA(4-) <-> (S)-3-hydroxybutanoyl-CoA(4-) + NAD(+)  (intracellular)
   Genes: Ple7327_3128
   KEGG R01975

4. (S)-3-Hydroxybutanoyl-CoA:NADP+ oxidoreductase (MNXR5688_i), EC 1.1.1.157, 1.1.1.35
   H(+) + acetoacetyl-CoA(4-) + NADPH <-> (S)-3-hydroxybutanoyl-CoA(4-) + NADP(+)  (intracellular)
   Genes: Ple7327_3128
   KEGG R01976

5. Succinate-semialdehyde:NADP+ oxidoreductase (MNXR4910_i), EC 1.2.1.16, 1.2.1.79
   2 H(+) + succinate(2-) + NADPH <-> 4-oxobutanoate + H2O + NADP(+)  (intracellular)
   Genes: Ple7327_4244
   KEGG R00714

6. (R)-3-Hydroxybutanoyl-CoA:NADP+ oxidoreductase (MNXR11014_i), EC 1.1.1.36
   H(+) + acetoacetyl-CoA(4-) + NADPH <-> (R)-3-hydroxybutanoyl-CoA(4-) + NADP(+)  (intracellular)
   Genes: Ple7327_4012
   KEGG R01977

7. R04254 (MNXR36007_i), EC 2.3.1.-
   CoA + poly(3-hydroxybutyrate) <-> (R)-3-hydroxybutanoyl-CoA(4-)  (intracellular)
   Genes: Ple7327_0412 or Ple7327_4017
   KEGG R04254

8. Succinate-semialdehyde:NAD+ oxidoreductase (MNXR4909_i), EC 1.2.1.16, 1.2.1.24
   2 H(+) + NADH(2-) + succinate(2-) <-> 4-oxobutanoate + H2O + NAD(+)  (intracellular)
   Genes: Ple7327_4244
   KEGG R00713

9. (R)-3-Hydroxybutanoate:NAD+ oxidoreductase (MNXR943_i), EC 1.1.1.30
   (R)-3-hydroxybutanoate + NAD(+) <-> H(+) + NADH(2-) + acetoacetate  (intracellular)
   Genes: Ple7327_4622
   KEGG R01361

10. Butanoyl-CoA:(acceptor) 2,3-oxidoreductase (MNXR410_i), EC 1.3.1.44, 1.3.8.1, 1.3.99.2
   H(+) + NADH(2-) + crotonoyl-CoA(4-) <-> butanoyl-CoA + NAD(+)  (intracellular)
   Genes: Ple7327_3125
   KEGG R01171

11. 4-aminobutanoate:2-oxoglutarate aminotransferase (MNXR30569_i), EC 2.6.1.19
   4-oxobutanoate + L-glutamate <-> 4-aminobutanoate + 2-oxoglutarate  (intracellular)
   Genes: Ple7327_3028
   KEGG R01648

12. 4-aminobutyrate transaminase (pyruvate dependent) (MNXR22781_i), EC 2.6.1.-, 2.6.1.96
   4-oxobutanoate + L-alanine zwitterion <-> 4-aminobutanoate + pyruvate  (intracellular)
   Genes: Ple7327_3028
   KEGG R10178

13. pyruvate:pyruvate acetaldehydetransferase (decarboxylating) (MNXR392_i), EC 2.2.1.6, 4.1.3.18
   H(+) + 2 pyruvate <-> CO(2) + 2-acetyllactate  (intracellular)
   Genes: Ple7327_2233 or Ple7327_4117 or Ple7327_4243
   KEGG R00006, R00226

14. pyruvate:ferredoxin 2-oxidoreductase (CoA-acetylating) (MNXR56605_i), EC 1.2.7.-, 1.2.7.1
   H(+) + CO(2) + reduced ferredoxin + acetyl-CoA(4-) <-> CoA + oxidized ferredoxin + pyruvate  (intracellular)
   Genes: Ple7327_0090 or Ple7327_1260 or Ple7327_3112 or Ple7327_3185 or Ple7327_2008
   KEGG R01196

15. Acetyl-CoA:formate C-acetyltransferase (MNXR4175_i), EC 1.97.1.4, 2.3.1.54
   CoA + pyruvate <-> acetyl-CoA(4-) + formate  (intracellular)
   Genes: Ple7327_0090 or Ple7327_1260 or Ple7327_3112 or Ple7327_3185
   KEGG R00212

16. Acetyl-CoA:acetyl-CoA C-acetyltransferase (MNXR341_i), EC 2.3.1.16, 2.3.1.9
   CoA + acetoacetyl-CoA(4-) <-> 2 acetyl-CoA(4-)  (intracellular)
   Genes: Ple7327_4011
   KEGG R00238

17. (R)-3-((R)-3-Hydroxybutanoyloxy)-butanoate hydroxybutanoylhydrolase (MNXR6261_i), EC 3.1.1.22
   H2O + (R)-3-[(R)-3-hydroxybutanoyloxy]butanoate <-> H(+) + 2 (R)-3-hydroxybutanoate  (intracellular)
   Genes: Ple7327_3963
   KEGG R00048

18. Succinate:ubiquinone oxidoreductase (MNXR35686_i), EC 1.3.5.1
   succinate(2-) + Ubiquinone <-> Ubiquinol + fumarate(2-)  (intracellular)
   Genes: Ple7327_4246 or Ple7327_4517
   KEGG R02164